Arginine and proline metabolism in Blautia nov ERR1022295
Subsystem of AGORA2 Blautia nov ERR1022295, a genome-scale metabolic model of Blautia nov ERR1022295, version 2.01. It holds 14 reactions and 20 genes.

1. 5-Aminopentanoate:lipoate oxidoreductase (cyclizing), EC 1.4.1.12, 1.21.4.1
   5-Aminopentanoate + Lipoate <=> dihydrolipoate + proton + D-proline  (cytosol)
   Genes: ERR1022295.contigs.RAST.CDS.2627

2. 5-deoxyadenosine nuclosidase
   5-Deoxyadenosine + Water => 5-deoxyribose + Adenine  (cytosol)

3. acetylornithine transaminase, EC 2.6.1.11
   N(2)-acetyl-L-ornithine + 2-Oxoglutarate <=> 2-acetamido-5-oxopentanoate + L-glutamate  (cytosol)
   Genes: ERR1022295.contigs.RAST.CDS.2792 or ERR1022295.contigs.RAST.CDS.2670 or ERR1022295.contigs.RAST.CDS.2791

4. glutamate 5-kinase, EC 2.7.2.11
   ATP + L-glutamate => ADP + L-Glutamate 5-phosphate  (cytosol)
   Genes: ERR1022295.contigs.RAST.CDS.1931

5. Glutamate-5-semialdehyde dehydrogenase, reversible, EC 1.2.1.41
   L-Glutamate 5-phosphate + proton + Nicotinamide adenine dinucleotide phosphate - reduced <=> L-Glutamate 5-semialdehyde + Nicotinamide adenine dinucleotide phosphate + hydrogenphosphate  (cytosol)
   Genes: ERR1022295.contigs.RAST.CDS.1934

6. ornithine transacetylase, EC 2.3.1.35
   N(2)-acetyl-L-ornithine + L-glutamate <=> N-acetyl-L-glutamate(2-) + Ornithine  (cytosol)
   Genes: ERR1022295.contigs.RAST.CDS.2668

7. acetylglutamate kinase, EC 2.7.2.8
   N-acetyl-L-glutamate(2-) + ATP => N-acetyl-L-gamma-glutamyl phosphate(3-) + ADP  (cytosol)
   Genes: ERR1022295.contigs.RAST.CDS.2669

8. arginine decarboxylase, EC 4.1.1.19
   L-arginine + proton => agmatinium(2+) + Carbon dioxide  (cytosol)
   Genes: ERR1022295.contigs.RAST.CDS.421 or ERR1022295.contigs.RAST.CDS.852

9. agmatinase, EC 3.5.3.11
   agmatinium(2+) + Water => Putrescine + Urea  (cytosol)
   Genes: ERR1022295.contigs.RAST.CDS.854

10. Carbamate kinase, EC 2.7.2.2
   ATP + Carbon dioxide + Ammonium <=> ADP + Carbamoyl phosphate + 2 proton  (cytosol)
   Genes: ERR1022295.contigs.RAST.CDS.1720 or ERR1022295.contigs.RAST.CDS.149

11. L-Erythro-4-Hydroxyglutamate:2-Oxoglutarate Aminotransferase, EC 2.6.1.1
   2-Oxoglutarate + erythro-4-hydroxy-L-glutamate(1-) => 4-hydroxy-2-oxoglutarate(2-) + L-glutamate  (cytosol)
   Genes: ERR1022295.contigs.RAST.CDS.3157 or ERR1022295.contigs.RAST.CDS.2074 or ERR1022295.contigs.RAST.CDS.1295 or ERR1022295.contigs.RAST.CDS.2509

12. methylthioadenosine nucleosidase, EC 3.2.2.16
   5-Methylthioadenosine + Water => 5-Methylthio-D-ribose + Adenine  (cytosol)
   Genes: (ERR1022295.contigs.RAST.CDS.954 or ERR1022295.contigs.RAST.CDS.1556) and (ERR1022295.contigs.RAST.CDS.954 or ERR1022295.contigs.RAST.CDS.1556)

13. L-ProlineNADP+ 5-oxidoreductase, EC 1.5.1.2
   Nicotinamide adenine dinucleotide phosphate + L-proline <=> 1-Pyrroline-5-carboxylate + 2 proton + Nicotinamide adenine dinucleotide phosphate - reduced  (cytosol)
   Genes: ERR1022295.contigs.RAST.CDS.2624

14. L-ProlineNAD+ 5-Oxidoreductase, EC 1.5.1.2, 1.5.99.8
   Nicotinamide adenine dinucleotide + L-proline => 1-Pyrroline-5-carboxylate + 2 proton + Nicotinamide adenine dinucleotide - reduced  (cytosol)
   Genes: ERR1022295.contigs.RAST.CDS.2624